One carbon pool by folate in Terriglobus saanensis (strain ATCC BAA-1853 / DSM 23119 / SP1PR4)
Subsystem of Path2Models BMID000000140643, a genome-scale metabolic model of Terriglobus saanensis (strain ATCC BAA-1853 / DSM 23119 / SP1PR4). It holds 22 reactions and 21 genes.
The model assigns no subsystems; reactions are grouped by the KEGG pathway of their KEGG reaction, so a group may be only a fragment of its pathway. Arrows are two-way because the pipeline did not curate directions.

1. 5,10-Methylenetetrahydrofolate:glycine hydroxymethyltransferase, EC 2.1.2.1
   (6R)-5,10-methylenetetrahydrofolate + H2O + glycine <-> L-serine + (6S)-5,6,7,8-tetrahydrofolate  (intracellular)
   Genes: AciPR4_4070 or AciPR4_3080 or MetaCyc_GHYY_3176_MONOMER or MetaCyc_GHYY_4126_MONOMER

2. 10-Formyltetrahydrofolate:5'-phosphoribosylglycinamide formyltransferase, EC 2.1.2.2
   H(+) + N(2)-formyl-N(1)-(5-phospho-D-ribosyl)glycinamide(2-) + (6S)-5,6,7,8-tetrahydrofolate <-> 10-formyltetrahydrofolate(2-) + N(1)-(5-phospho-D-ribosyl)glycinamide(1-)  (intracellular)
   Genes: AciPR4_0504 or AciPR4_0954 or MetaCyc_GHYY_510_MONOMER

3. 10-Formyltetrahydrofolate:5'-phosphoribosyl-5-amino-4-imidazolecarboxamide formyltransferase, EC 2.1.2.3
   10-formyltetrahydrofolate(2-) + 5-amino-1-(5-phospho-D-ribosyl)imidazole-4-carboxamide(2-) <-> 5-formamido-1-(5-phospho-D-ribosyl)imidazole-4-carboxamide(2-) + (6S)-5,6,7,8-tetrahydrofolate  (intracellular)
   Genes: AciPR4_0954 or AciPR4_0504 or MetaCyc_GHYY_964_MONOMER

4. S-aminomethyldihydrolipoylprotein:(6S)-tetrahydrofolate aminomethyltransferase (ammonia-forming), EC 2.1.2.10
   NH4(+) + dihydrolipoylprotein + (6R)-5,10-methylenetetrahydrofolate <-> (6S)-5,6,7,8-tetrahydrofolate + S(8)-aminomethyldihydrolipoylprotein  (intracellular)
   Genes: AciPR4_3080 or AciPR4_4070

5. 5-Methyltetrahydrofolate:L-homocysteine S-methyltransferase, EC 2.1.1.13, 2.1.1.14
   L-methionine zwitterion + (6S)-5,6,7,8-tetrahydrofolate <-> homocysteine zwitterion + 5-methyltetrahydrofolate(2-)  (intracellular)
   Genes: AciPR4_2089 or AciPR4_2090 or AciPR4_1320 or AciPR4_1375 or MetaCyc_GHYY_2113_MONOMER

6. 5-methyltetrahydrofolate:NAD+ oxidoreductase, EC 1.5.1.20
   H(+) + NADH(2-) + (6R)-5,10-methylenetetrahydrofolate <-> 5-methyltetrahydrofolate(2-) + NAD(+)  (intracellular)
   Genes: MetaCyc_GHYY_1333_MONOMER

7. Trimethylsulfonium:tetrahydrofolate N-methyltransferase, EC 2.1.1.19
   H(+) + 5-methyltetrahydrofolate(2-) + dimethyl sulfide <-> trimethylsulfonium + (6S)-5,6,7,8-tetrahydrofolate  (intracellular)

8. 5-Formiminotetrahydrofolate:L-glutamate N-formiminotransferase, EC 2.1.2.5, 4.3.1.4
   L-glutamate + 5-formimidoyltetrahydrofolate(2-) <-> N-formimidoyl-L-glutamate(1-) + (6S)-5,6,7,8-tetrahydrofolate  (intracellular)
   Genes: AciPR4_1516 or MetaCyc_GHYY_1533_MONOMER

9. 10-Formyltetrahydrofolate amidohydrolase, EC 3.5.1.10
   H2O + 10-formyltetrahydrofolate(2-) <-> H(+) + formate + (6S)-5,6,7,8-tetrahydrofolate  (intracellular)
   Genes: AciPR4_3572 or MetaCyc_GHYY_3621_MONOMER

10. Formate:tetrahydrofolate ligase (ADP-forming), EC 3.5.4.9, 6.3.4.3
   ATP + formate + (6S)-5,6,7,8-tetrahydrofolate <-> 10-formyltetrahydrofolate(2-) + ADP + phosphate  (intracellular)
   Genes: AciPR4_0504 or AciPR4_0954 or MetaCyc_GHYY_507_MONOMER

11. 5,10-Methenyltetrahydrofolate 5-hydrolase (decyclizing), EC 3.5.4.9, 6.3.4.3
   H2O + (6R)-5,10-methenyltetrahydrofolate <-> H(+) + 10-formyltetrahydrofolate(2-)  (intracellular)
   Genes: AciPR4_0501 or MetaCyc_GHYY_507_MONOMER

12. 10-Formyltetrahydrofolate:L-methionyl-tRNA N-formyltransferase, EC 2.1.2.9
   (6S)-5,6,7,8-tetrahydrofolate + N-formylmethionyl-tRNA(fMet) <-> 10-formyltetrahydrofolate(2-) + Met-tRNA(Met)  (intracellular)
   Genes: AciPR4_0602

13. R04326, EC 2.1.2.2
   H2O + N(1)-(5-phospho-D-ribosyl)glycinamide(1-) + (6R)-5,10-methenyltetrahydrofolate <-> 2 H(+) + N(2)-formyl-N(1)-(5-phospho-D-ribosyl)glycinamide(2-) + (6S)-5,6,7,8-tetrahydrofolate  (intracellular)
   Genes: AciPR4_0504

14. 5-Formyltetrahydrofolate:L-glutamate N-formiminotransferase, EC 2.1.2.5
   H(+) + N-formyl-L-glutamate(2-) + (6S)-5,6,7,8-tetrahydrofolate <-> L-glutamate + 5-Formyltetrahydrofolate  (intracellular)
   Genes: AciPR4_1516

15. S-Aminomethyldihydrolipoylprotein:(6S)-tetrahydrofolate aminomethyltransferase (ammonia-forming), EC 2.1.2.10
   H2O + (6R)-5,10-methenyltetrahydrofolate <-> H(+) + 5-Formyltetrahydrofolate  (intracellular)
   Genes: AciPR4_3080

16. 5-Formiminotetrahydrofolate:glycine N-formiminotransferase, EC 2.1.2.4
   glycine + 5-formimidoyltetrahydrofolate(2-) <-> N-formimidoylglycine zwitterion + (6S)-5,6,7,8-tetrahydrofolate  (intracellular)
   Genes: AciPR4_1516

17. 5,10-Methylenetetrahydrofolate:D-alanine 2-hydroxymethyltransferase, EC 2.1.2.7
   D-alanine zwitterion + (6R)-5,10-methylenetetrahydrofolate + H2O <-> 2-methylserine zwitterion + (6S)-5,6,7,8-tetrahydrofolate  (intracellular)
   Genes: AciPR4_3080 or AciPR4_4070

18. 5,6,7,8-tetrahydrofolate:NADP+ oxidoreductase, EC 1.5.1.3
   H(+) + dihydrofolate(2-) + NADPH <-> NADP(+) + (6S)-5,6,7,8-tetrahydrofolate  (intracellular)

19. 5,10-methylenetetrahydrofolate:NADP+ oxidoreductase, EC 1.5.1.5
   (6R)-5,10-methylenetetrahydrofolate + NADP(+) <-> (6R)-5,10-methenyltetrahydrofolate + NADPH  (intracellular)
   Genes: AciPR4_0501 or MetaCyc_GHYY_507_MONOMER

20. 5,10-methylenetetrahydrofolate:NAD+ oxidoreductase, EC 1.5.1.15, 1.5.1.5
   (6R)-5,10-methylenetetrahydrofolate + NAD(+) <-> NADH(2-) + (6R)-5,10-methenyltetrahydrofolate  (intracellular)
   Genes: AciPR4_0501 or MetaCyc_GHYY_507_MONOMER

21. 5-methyltetrahydrofolate:ferredoxin oxidoreductase, EC 1.5.7.1
   2 H(+) + 2 reduced ferredoxin + (6R)-5,10-methylenetetrahydrofolate <-> 2 oxidized ferredoxin + 5-methyltetrahydrofolate(2-)  (intracellular)

22. 5,10-Methylenetetrahydrofolate:dUMP C-methyltransferase, EC 2.1.1.45
   (6R)-5,10-methylenetetrahydrofolate + dUMP <-> dTMP + dihydrofolate(2-)  (intracellular)